Parageobacillus_toebii_MAG_02_testmultiplegenomes (TheMEMOLab/SalmonMicrobialGenomeAtlas_SMGA): Methane metabolism
Organism: Parageobacillus toebii
4 reactions and 3 genes.
The model file names no subsystems; reactions are grouped by the subsystem or pathway that their identifiers have in BiGG, VMH, KEGG or MetaCyc, so a group may be only a fragment of its pathway.

reaction | equation | compartment | EC | gene rule | PMID
S hydroxymethylglutathione synthase | Reduced glutathione + Formaldehyde <-> Hydroxymethylglutathione | cytosol | 4.4.1.22 | unknown gene | -
ATP D fructose 6 phosphate 1 phosphotransferase | ATP + D-Fructose 6-phosphate -> H+ + ADP + D-Fructose 1,6-bisphosphate | cytosol | 2.7.1.11 | Parageobacillus_toebii_MAG_02__testmultiplegenomes.RAST.CDS.3449 | -
D Fructose 1 6 bisphosphate 1 phosphohydrolase | H2O + D-Fructose 1,6-bisphosphate -> Phosphate + D-Fructose 6-phosphate | cytosol | 3.1.3.11 | Parageobacillus_toebii_MAG_02__testmultiplegenomes.RAST.CDS.3407 | -
D fructose 1 6 bisphosphate D glyceraldehyde 3 phosphate lyase glycerone phosphate forming | D-Fructose 1,6-bisphosphate <-> Dihydroxyacetone phosphate + Glyceraldehyde 3-phosphate | cytosol | 4.1.2.13 | Parageobacillus_toebii_MAG_02__testmultiplegenomes.RAST.CDS.3410 | -